KBase model GCF_000092245.1: Arginine and proline metabolism
Organism: Arcobacter nitrofigilis DSM 7299
19 reactions and 15 genes.
The model file names no subsystems; reactions are grouped by the subsystem or pathway that their identifiers have in BiGG, VMH, KEGG or MetaCyc, so a group may be only a fragment of its pathway.

- FAD + L-Proline <=> FADH2 + 1-Pyrroline-5-carboxylate in the cytosol. Proline dehydrogenase (EC 1.5.99.8), encoded by ARNIT_RS08940.
- NADP + L-Proline <=> NADPH + 2 H+ + 1-Pyrroline-5-carboxylate in the cytosol. L-Proline:NADP+ 5-oxidoreductase (EC 1.5.1.2), encoded by ARNIT_RS04145. KEGG R01251.
- NAD + L-Proline <=> NADH + 2 H+ + 1-Pyrroline-5-carboxylate in the cytosol. L-Proline:NAD+ 5-oxidoreductase (EC 1.5.1.2), encoded by ARNIT_RS04145. KEGG R01248.
- 2-Oxoglutarate + N-Acetylornithine <=> L-Glutamate + 2-Acetamido-5-oxopentanoate in the cytosol. N2-Acetyl-L-ornithine:2-oxoglutarate aminotransferase (EC 2.6.1.11), encoded by ARNIT_RS13880. KEGG R02283.
- ATP + L-Glutamate <=> ADP + L-Glutamyl 5-phosphate in the cytosol. ATP:L-glutamate 5-phosphotransferase (EC 2.7.2.11), encoded by ARNIT_RS11755. KEGG R00239.
- NADPH + H+ + L-Glutamyl 5-phosphate => NADP + Phosphate + L-Glutamate5-semialdehyde in the cytosol. L-glutamate-5-semialdehyde:NADP+ 5-oxidoreductase (phosphorylating) (EC 1.2.1.41), encoded by ARNIT_RS00550. KEGG R03313.
- L-Glutamate5-semialdehyde => H2O + H+ + 1-Pyrroline-5-carboxylate in the cytosol. L-glutamate 5-semialdehyde dehydratase (spontaneous), no gene assigned. KEGG R03314.
- H2O + NAD + L-Glutamate5-semialdehyde => NADH + L-Glutamate + 2 H+ in the cytosol. L-Glutamate 5-semialdehyde:NAD+ oxidoreductase (EC 1.2.1.88, 1.5.1.12), encoded by ARNIT_RS08940. KEGG R00245.
- Acetyl-CoA + L-Glutamate => CoA + H+ + N-Acetyl-L-glutamate in the cytosol. Acetyl-CoA:L-glutamate N-acetyltransferase (EC 2.3.1.1), encoded by ARNIT_RS11105. KEGG R00259.
- L-Glutamate + N-Acetylornithine <=> Ornithine + N-Acetyl-L-glutamate in the cytosol. N2-Acetyl-L-ornithine:L-glutamate N-acetyltransferase (EC 2.3.1.35), encoded by ARNIT_RS11105. KEGG R02282.
- Ornithine + Carbamoylphosphate => Phosphate + H+ + Citrulline in the cytosol. Carbamoyl-phosphate:L-ornithine carbamoyltransferase (EC 2.1.3.3), encoded by ARNIT_RS08310. KEGG R01398.
- ATP + N-Acetyl-L-glutamate <=> ADP + n-acetylglutamyl-phosphate in the cytosol. ATP:N-acetyl-L-glutamate 5-phosphotransferase (EC 2.7.2.8), encoded by ARNIT_RS02565. KEGG R02649.
- NADPH + H+ + n-acetylglutamyl-phosphate => NADP + Phosphate + 2-Acetamido-5-oxopentanoate in the cytosol. N-acetyl-L-glutamate-5-semialdehyde:NADP+ 5-oxidoreductase (phosphrylating) (EC 1.2.1.38), encoded by ARNIT_RS05960. KEGG R03443.
- L-Arginine + H+ => CO2 + Agmatine in the cytosol. L-arginine carboxy-lyase (agmatine-forming) (EC 4.1.1.19), encoded by ARNIT_RS09805. KEGG R00566.
- H2O + Agmatine => Urea + Putrescine in the cytosol. Agmatine amidinohydrolase (EC 3.5.3.11), encoded by ARNIT_RS07020. KEGG R01157.
- FAD + trans-4-Hydroxy-L-proline <=> FADH2 + 3-Hydroxy-L-1-pyrroline-5-carboxylate in the cytosol. trans-4-Hydroxy-L-proline:(acceptor) oxidoreductase (EC 1.5.-.-), encoded by ARNIT_RS08940. KEGG R03295.
- H2O + NADP + 4-Aminobutanal => NADPH + 2 H+ + GABA in the cytosol. 4-Aminobutyraldehyde:NAD+ oxidoreductase (EC 1.2.1.3), encoded by ARNIT_RS13950. KEGG R01986.
- H2O + NAD + 4-Aminobutanal => NADH + 2 H+ + GABA in the cytosol. 4-aminobutanal:NAD+ 1-oxidoreductase (EC 1.2.1.-, 1.2.1.19, 1.2.1.3), encoded by ARNIT_RS13950. KEGG R02549.
- H2O + 3 H+ + Allophanate => 2 CO2 + 2 NH3 in the cytosol. Urea-1-carboxylate amidohydrolase (EC 3.5.1.54), encoded by ARNIT_RS13600 or (ARNIT_RS06475 and ARNIT_RS06470). KEGG R00005.